One subsystem of R_reduced_model_CF_WT_P4_Bio143 (LewisLabUCSD/iCHO3K), a genome-scale metabolic model of an organism or community that the file does not name: 89 reactions and 54 genes.

reaction | equation | compartment | EC | gene rule | PMID
5alpha-Dihydrotestosterone sulfotransferase | 3'-phosphoadenosine 5'-phosphosulfate; (2r,3s,4r,5r)-5-(6-amino-9h-purin-9-yl)-4-hydroxy-2-({[(sulfonatooxy)phosphinato]oxy}methyl)oxolan-3-yl phosphate + 17beta-hydroxy-5alpha-androstan-3-one → adenosine 3',5'-bismonophosphate + 5alpha-dihydrotestosterone sulfate | cytosol | - | LOC100753164 or LOC100751624 or LOC100751331 or LOC100751913 or LOC100753375 | -
3Alpha, 7Alpha, 12Alpha-Trihydroxy-5Beta-Cholest-24-Enoyl Coenzyme A Hydratase | h2o + 3alpha,7alpha,12alpha-trihydroxy-5beta-cholest-24-enoyl coenzyme a → (24r,25r)-3alpha,7alpha,12alpha,24-tetrahydroxy-5beta-cholestan-26-oyl coenzyme a | mitochondrion | - | Hsd17b4 | -
3-Hydroxyacyl Coenzyme A Dehydrogenase | NAD+ + (24r,25r)-3alpha,7alpha,12alpha,24-tetrahydroxy-5beta-cholestan-26-oyl coenzyme a ⇌ H+ + NADH + 3a,7a,12a-trihydroxy-5b-24-oxocholestanoyl coenzyme a | mitochondrion | - | Hsd17b10 or Hadha or Hadh | -
HMR 1927 | H+ + o2 + NADPH + chsterol c → h2o + NADP+ + cholest-5-en-3beta,22r-diol | mitochondrion | - | LOC100752606 | -
22Beta-Hydroxycholesterol:Oxygen Oxidoreductase (Side-Chain-Cleaving) | H+ + o2 + NADPH + cholest-5-en-3beta,22r-diol → h2o + NADP+ + cholest-5-en-3beta,20r,22r-triol | mitochondrion | - | LOC100752606 or LOC100754734 | -
20Alpha, 22Beta-Dihydroxycholesterol, Ferredoxin:Oxygen Oxidoreductase (Side-Chain-Cleaving) | H+ + o2 + NADPH + cholest-5-en-3beta,20r,22r-triol → 2 h2o + NADP+ + 4-methylpentanal + pregnenolone | mitochondrion | - | LOC100752606 | -
Cholesterol:Oxygen Oxidoreductase (Side-Chain-Cleaving) | 2 H+ + o2 + chsterol c + 2 reduced → h2o + 20-hydroxycholesterol + 2 oxidized | mitochondrion | - | LOC100752606 | -
20Alpha-Hydroxycholesterol:Oxygen Oxidoreductase (Side-Chain-Cleaving) | 2 H+ + o2 + 20-hydroxycholesterol + 2 reduced → h2o + cholest-5-en-3beta,20r,22r-triol + 2 oxidized | mitochondrion | - | LOC100752606 | -
3Alpha-Hydroxysteroid 3-Dehydrogenase (Re-Specific) | NADP+ + allopregnanolone ⇌ H+ + NADPH + 5alpha-pregnane-3,20-dione | cytosol | - | LOC100770100 | -
3 beta-hydroxysteroid dehydrogenase/delta 5-->4-isomerase type I | NAD+ + pregnenolone → H+ + NADH + prgstrn c | endoplasmic reticulum | 5.3.3.1 | LOC100772588 or LOC100770922 | -
Cytochrome P450 17A1 | o2 + H+ + NADPH + prgstrn c → h2o + NADP+ + 17alpha-hydroxyprogesterone | endoplasmic reticulum | 1.14.99.9 | LOC100758683 and Por | -
Cytochrome P450 17A1 | o2 + NADPH + 17alpha-hydroxyprogesterone → h2o + NADP+ + acetate + androst-4-ene-3,17-dione | endoplasmic reticulum | 1.14.99.9 | LOC100758683 and Por | -
17-beta-hydroxysteroid dehydrogenase | H+ + NADH + androst-4-ene-3,17-dione → NAD+ + tststerone c | endoplasmic reticulum | 1.1.1.51 | Hsd17b2 or Hsd17b12 | -
aromatase | 2 o2 + NADPH + tststerone c → 2 h2o + NADP+ + formate + estradiol c | endoplasmic reticulum | - | LOC100769024 | -
cytochrome P450 1B1 | o2 + H+ + NADPH + estradiol c → h2o + NADP+ + 4,17 dihydroxy estradiol | endoplasmic reticulum | - | (LOC100759241 or LOC100766524 or LOC100751269) and Por | -
UDP-glucuronosyltransferase 1-10 precursor, microsomal | udp-d-glucuronate + estradiol c → udp c9h11n2o12p2 + 17beta-estradiol 3-glucosiduronic acid | endoplasmic reticulum | 2.4.1.17 | LOC100755423 or LOC100762963 | -
UDP-glucuronosyltransferase 1-10 precursor, microsomal | 2 H+ + udp-d-glucuronate + bilirubin cytosol ⇌ udp c9h11n2o12p2 + bilirubin monoglucuronide | endoplasmic reticulum | 2.4.1.17 | LOC100755423 | -
cytochrome p450 P450 3A43 | o2 + H+ + NADPH + tststerone c → h2o + NADP+ + w hydroxy testosterone; 19-hydroxytestosterone | endoplasmic reticulum | 1.14.14.1 | LOC100769024 | -
cytochrome p450 P450 3A7 | o2 + H+ + NADPH + tststerone c → h2o + NADP+ + 6 beta hydroxy testosterone | endoplasmic reticulum | - | LOC100766524 | -
3-oxo-5-alpha-steroid 4-dehydrogenase | H+ + NADPH + tststerone c → NADP+ + 17beta-hydroxy-5alpha-androstan-3-one | endoplasmic reticulum | 1.3.1.3 | Srd5a1 or Srd5a2 | -
UDP-glucuronosyltransferase 1-10 precursor, microsomal | udp-d-glucuronate + 17beta-hydroxy-5alpha-androstan-3-one → udp c9h11n2o12p2 + 5alpha-dihydrotestosterone glucuronide | endoplasmic reticulum | - | LOC100751325 or LOC100763430 or LOC100750340 or LOC100762380 | -
UDP-glucuronosyltransferase 1-10 precursor, microsomal | udp-d-glucuronate + tststerone c → udp c9h11n2o12p2 + testosterone 3-glucosiduronic acid | endoplasmic reticulum | 2.4.1.17 | LOC100755423 or LOC100762380 or LOC100750340 or LOC100763538 | -
testicular 17-beta-hydroxysteroid dehydrogenase | H+ + NADPH + androst-4-ene-3,17-dione → NADP+ + tststerone c | endoplasmic reticulum | 1.1.1.64 | Hsd17b3 | -
aromatase | 2 o2 + NADPH + androst-4-ene-3,17-dione → 2 h2o + NADP+ + formate + estrone cytosol | endoplasmic reticulum | - | LOC100769024 | -
17Beta-Estradiol 17-Dehydrogenase | H+ + NADPH + estrone cytosol → NADP+ + estradiol c | endoplasmic reticulum | 1.1.1.51, 1.1.1.62 | LOC100762147 or Hsd17b2 or Hsd17b1 or Hsd17b7 or Hsd17b12 or Hsd17b11 or Hsd17b8 | -
17-beta-hydroxysteroid dehydrogenase | H+ + NADH + estrone cytosol → NAD+ + estradiol c | endoplasmic reticulum | 1.1.1.51, 1.1.1.62 | Hsd17b2 or Hsd17b12 or Hsd17b3 | -
UDP-glucuronosyltransferase 1-10 precursor, microsomal | udp-d-glucuronate + estrone cytosol → udp c9h11n2o12p2 + estrone 3-glucosiduronic acid | endoplasmic reticulum | 2.4.1.17 | LOC100755423 | -
3-oxo-5-alpha-steroid 4-dehydrogenase | H+ + NADPH + androst-4-ene-3,17-dione → NADP+ + 5alpha-androstane-3,17-dione | endoplasmic reticulum | 1.3.1.22 | Srd5a1 or Srd5a2 | -
3 alpha-hydroxysteroid dehydrogenase (type 3) | H+ + NADH + 5alpha-androstane-3,17-dione ⇌ NAD+ + androsterone | endoplasmic reticulum | 1.1.1.50 | LOC100762147 | -
17-beta-hydroxysteroid dehydrogenase (type 7) | 1.5 o2 + H+ + NADPH + androsterone → 2 h2o + NADP+ + 16alpha-hydroxydehydroepiandrosterone | endoplasmic reticulum | - | Hsd17b7 | -
3 Beta-Hydroxysteroid Dehydrogenase Type 1 | H+ + NADH + 16alpha-hydroxydehydroepiandrosterone → h2o + NAD+ + 5alpha-androstane-3,17-dione | endoplasmic reticulum | - | LOC113830678 | -
3 alpha-hydroxysteroid dehydrogenase (type 3) | H+ + NADPH + 5alpha-androstane-3,17-dione ⇌ NADP+ + androsterone | endoplasmic reticulum | 1.1.1.50 | LOC100762147 | -
UDP-glucuronosyltransferase 1-10 precursor, microsomal | udp-d-glucuronate + androsterone → udp c9h11n2o12p2 + androsterone glucuronide | endoplasmic reticulum | 2.4.1.17 | LOC100763538 or LOC100762380 or LOC100751325 or LOC100751798 or LOC100763430 | -
3 Beta-Hydroxysteroid Dehydrogenase Type 1 | H+ + NADPH + 16alpha-hydroxydehydroepiandrosterone → h2o + NADP+ + 5alpha-androstane-3,17-dione | endoplasmic reticulum | - | LOC113830678 | -
Steroid 21-hydroxylase | o2 + H+ + NADPH + 17alpha-hydroxyprogesterone → h2o + NADP+ + 11-deoxycortisol | endoplasmic reticulum | 1.14.13 | LOC100767691 | -
Steroid 21-hydroxylase | o2 + H+ + NADPH + prgstrn c → h2o + NADP+ + 11-deoxycorticosterone | endoplasmic reticulum | 1.14.13 | LOC100767691 | -
Cytochrome P450 11A1, mitochondrial [Precursor] | H+ + 2 o2 + NADPH + chsterol c → 2 h2o + NADP+ + 4-methylpentanal + pregnenolone | mitochondrion | - | LOC100752606 and Fdxr and Fdx1 | -
Steroid 11-beta-hydroxylase | H+ + o2 + NADPH + 11-deoxycorticosterone → h2o + NADP+ + corticosterone | mitochondrion | - | (LOC100768882 or LOC107977023 or LOC100771648) and Fdxr | -
Corticosterone 18-Monooxygenase | H+ + o2 + NADPH + corticosterone → h2o + NADP+ + 18-hydroxycorticosterone | mitochondrion | - | LOC100768882 or Fdxr or LOC107977023 or LOC100771648 | -
Corticosterone 18-Monooxygenase | H+ + o2 + NADPH + 18-hydroxycorticosterone → 2 h2o + NADP+ + aldstrn c | mitochondrion | - | LOC100768882 or Fdxr or LOC107977023 or LOC100771648 | -
Steroid 11-beta-hydroxylase | H+ + o2 + NADPH + 11-deoxycortisol → h2o + NADP+ + crtsl c | mitochondrion | 1.14.15.4 | (LOC100768882 or LOC107977023 or LOC100771648) and Fdxr | -
Steroid 11-beta-hydroxylase | H+ + 2 o2 + NADPH + 11-deoxycorticosterone → 2 h2o + NADP+ + aldstrn c | mitochondrion | - | LOC100768882 or Fdxr or LOC107977023 or LOC100771648 | -
Cytochrome P450 17A1 | o2 + H+ + NADPH + pregnenolone → h2o + NADP+ + 17alpha-hydroxypregnenolone | endoplasmic reticulum | 1.14.99.9 | LOC100758683 and Por | -
3 beta-hydroxysteroid dehydrogenase/delta 5-->4-isomerase type I | NAD+ + 17alpha-hydroxypregnenolone → H+ + NADH + 17alpha-hydroxyprogesterone | endoplasmic reticulum | 5.3.3.1 | LOC100772588 or LOC100770922 | -
Cytochrome P450 17A1 | o2 + NADPH + 17alpha-hydroxypregnenolone → h2o + NADP+ + dehydroepiandrosterone + acetate | endoplasmic reticulum | 1.14.99.9 | LOC100758683 and Por | -
3 beta-hydroxysteroid dehydrogenase/delta 5-->4-isomerase type I | NAD+ + dehydroepiandrosterone → H+ + NADH + androst-4-ene-3,17-dione | endoplasmic reticulum | 5.3.3.1 | LOC100772588 or LOC100770922 | -
Steryl-Sulfatase | h2o + 17alpha-hydroxypregnenolone sulfate ⇌ H+ + sulfate + 17alpha-hydroxypregnenolone | cytosol | - | LOC113838854 | -
GapFill-R08516 | 17alpha-hydroxypregnenolone ⇌ acetaldehyde + dehydroepiandrosterone | cytosol | - | LOC100758683 | -
Dehydroepiandrosterone sulfotransferase | 3'-phosphoadenosine 5'-phosphosulfate; (2r,3s,4r,5r)-5-(6-amino-9h-purin-9-yl)-4-hydroxy-2-({[(sulfonatooxy)phosphinato]oxy}methyl)oxolan-3-yl phosphate + dehydroepiandrosterone → H+ + adenosine 3',5'-bismonophosphate + dehydroepiandrosterone sulfate | cytosol | 2.8.2.15, 2.8.2.2 | LOC100763252 or LOC100753164 or LOC100753375 | -
Steryl-sulfatase | h2o + dehydroepiandrosterone sulfate → H+ + sulfate + dehydroepiandrosterone | cytosol | 3.1.6.2 | LOC113838854 | -
Steryl-Sulfatase | h2o + cholesterol sulfate ⇌ H+ + sulfate + chsterol c | cytosol | 3.1.6.2 | LOC113838854 | -
steroid sulfotransferase | 3'-phosphoadenosine 5'-phosphosulfate; (2r,3s,4r,5r)-5-(6-amino-9h-purin-9-yl)-4-hydroxy-2-({[(sulfonatooxy)phosphinato]oxy}methyl)oxolan-3-yl phosphate + chsterol c → H+ + adenosine 3',5'-bismonophosphate + cholesterol sulfate | cytosol | 2.8.2.2 | Sult2b1 or LOC100753375 | -
Steryl-Sulfatase | h2o + pregnenolone sulfate ⇌ H+ + sulfate + pregnenolone | cytosol | 3.1.6.2 | LOC113838854 | -
Formation of 21-Hydroxypregnenolone | H+ + o2 + NADPH + pregnenolone → h2o + NADP+ + 21-hydroxypregnenolone | cytosol | - | LOC100767691 | -
3Beta-Hydroxy-Delta5-Steroid Dehydrogenase | NAD+ + 21-hydroxypregnenolone → H+ + NADH + 11-deoxycorticosterone | cytosol | - | LOC100770922 | -
11-Deoxycorticosterone, Reduced Ferredoxin:Oxygen Oxidoreductase (11-Hydroxylating) | 2 H+ + o2 + 11-deoxycorticosterone + reduced → h2o + corticosterone + oxidized | cytosol | - | LOC100771648 or LOC107977023 | -
3Beta-Hydroxy-Delta5-Steroid Dehydrogenase | NAD+ + pregnenolone → H+ + NADH + pregn-5-ene-3,20-dione | cytosol | - | LOC100770922 | -
Steroid Delta-Isomerase | pregn-5-ene-3,20-dione → prgstrn c | cytosol | - | LOC100767530 | -
aldo-keto reductase family 1, member C1 (chlordecone reductase; 3-alpha hydroxysteroid dehydrogenase, type I; dihydrodiol dehydrogenase 4) | H+ + NADPH + prgstrn c → NADP+ + 20alpha-hydroxyprogesterone | cytosol | 1.1.1.149 | LOC100770100 or LOC100768666 | -
Steroid 17Alpha-Monooxygenase | H+ + o2 + NADPH + prgstrn c → h2o + NADP+ + 17alpha-hydroxyprogesterone | cytosol | - | LOC100758683 | -
GAUGE-R03326 | o2 [cytosol] + ferrocytochrome c [mitochondrion] + 17alpha-hydroxyprogesterone [cytosol] ⇌ h2o [cytosol] + ferricytochrome c [mitochondrion] + 11-deoxycortisol [cytosol] | several | - | LOC100767691 | -
Steroid 21-Monooxygenase | H+ + o2 + NADPH + 17alpha-hydroxyprogesterone → h2o + NADP+ + 11-deoxycortisol | cytosol | - | LOC100767691 | -
Steroid, Reduced-Adrenal-Ferredoxin:Oxygen Oxidoreductase (11-Hydroxylating) | H+ + o2 + NADPH + 17alpha-hydroxyprogesterone → h2o + NADP+ + 4-pregnene-11beta,17alpha-diol-3,20-dione | cytosol | - | LOC100771648 or LOC107977023 | -
Steroid, Hydrogen-Donor:Oxygen Oxidoreductase (17-Alpha-Hydroxylating) | h2o + NADP+ + 4-pregnene-11beta,17alpha-diol-3,20-dione → H+ + o2 + NADPH + 11beta-hydroxyprogesterone | cytosol | - | LOC100758683 | -
11Beta-Hydroxyprogesterone, Hydrogen-Donor:Oxygen Oxidoreductase (21-Hydroxylating) | H+ + o2 + NADPH + 11beta-hydroxyprogesterone → h2o + NADP+ + corticosterone | cytosol | - | LOC100767691 | -
RE1096 | o2 + NADPH + 17alpha-hydroxyprogesterone → h2o + acetate + NADP+ + androst-4-ene-3,17-dione | cytosol | - | - | -
Hydroxylation of Androst-4-Ene-3, 17-Dione | H+ + o2 + NADPH + androst-4-ene-3,17-dione → h2o + NADP+ + 19-hydroxyandrostenedione | cytosol | - | LOC100750508 or LOC100769024 | -
RE2766 | H+ + NADPH + androst-4-ene-3,17-dione ⇌ NADP+ + tststerone c | cytosol | 1.1.1.64 | Hsd17b10 or Hsd17b3 | -
testosterone sulfotransferase | 3'-phosphoadenosine 5'-phosphosulfate; (2r,3s,4r,5r)-5-(6-amino-9h-purin-9-yl)-4-hydroxy-2-({[(sulfonatooxy)phosphinato]oxy}methyl)oxolan-3-yl phosphate + tststerone c → H+ + adenosine 3',5'-bismonophosphate + tststerones c | cytosol | - | LOC100751331 or LOC100751624 or LOC100753164 or LOC100751913 | -
Progesterone, Reduced Ferredoxin:Oxygen Oxidoreductase (11-Hydroxylating) | H+ + o2 + NADPH + prgstrn c → h2o + NADP+ + 11beta-hydroxyprogesterone | cytosol | - | LOC100771648 or LOC107977023 | -
Steroid 21-Monooxygenase | H+ + o2 + NADPH + prgstrn c → h2o + NADP+ + 11-deoxycorticosterone | cytosol | - | LOC100767691 | -
3 beta-hydroxysteroid dehydrogenase/delta 5-->4-isomerase type I | NAD+ + pregnenolone → H+ + NADH + prgstrn c | cytosol | 5.3.3.1 | LOC100770922 | -
steroid sulfotransferase | 3'-phosphoadenosine 5'-phosphosulfate; (2r,3s,4r,5r)-5-(6-amino-9h-purin-9-yl)-4-hydroxy-2-({[(sulfonatooxy)phosphinato]oxy}methyl)oxolan-3-yl phosphate + pregnenolone → H+ + adenosine 3',5'-bismonophosphate + pregnenolone sulfate | cytosol | 2.8.2.2 | Sult2b1 or LOC100753375 | -
17Alpha-Hydroxypregnenolone, Hydrogen-Donor:Oxygen Oxidoreductase (21-Hydroxylating) | H+ + o2 + NADPH + 17alpha-hydroxypregnenolone → h2o + NADP+ + 17alpha,21-dihydroxypregnenolone | cytosol | - | LOC100767691 | -
3Beta-Hydroxy-Delta5-Steroid Dehydrogenase | NAD+ + 17alpha,21-dihydroxypregnenolone → H+ + NADH + 11-deoxycortisol | cytosol | - | LOC100770922 | -
17Alpha, 21-Dihydroxypregnenolone:Oxygen Oxidoreductase (11-Hydroxylating) | 2 H+ + o2 + reduced + 17alpha,21-dihydroxypregnenolone → h2o + oxidized + 11beta,17alpha,21-trihydroxypregnenolone | cytosol | - | LOC100771648 or LOC107977023 | -
3Beta-Hydroxy-Delta5-Steroid Dehydrogenase | NAD+ + 11beta,17alpha,21-trihydroxypregnenolone → H+ + NADH + cortisole | cytosol | - | LOC100770922 | -
21-Deoxycortisol, Hydrogen-Donor:Oxygen Oxidoreductase (21-Hydroxylating) | h2o + NADP+ + cortisole → H+ + o2 + NADPH + 4-pregnene-11beta,17alpha-diol-3,20-dione | cytosol | - | LOC100767691 | -
11Beta-Hydroxysteroid Dehydrogenase | NADP+ + cortisole → H+ + NADPH + cortisone | cytosol | - | Hsd11b1 | -
3 beta-hydroxysteroid dehydrogenase/delta 5-->4-isomerase type I | NAD+ + 17alpha-hydroxypregnenolone → H+ + NADH + 17alpha-hydroxyprogesterone | cytosol | 5.3.3.1 | LOC100770922 | -
RE1134 | o2 + NADPH + 17alpha-hydroxypregnenolone → h2o + acetate + NADP+ + dehydroepiandrosterone | cytosol | - | LOC100758683 | -
UDP-glucuronosyltransferase 1-10 precursor, microsomal | 2 udp-d-glucuronate + bilirubin cytosol → 2 udp c9h11n2o12p2 + bilirubin beta-diglucuronide | endoplasmic reticulum | 2.4.1.95 | LOC100755423 | -
UDP-glucuronosyltransferase 1-10 precursor, microsomal | udp-d-glucuronate + estriol c → udp c9h11n2o12p2 + 16-glucuronide-estriol | endoplasmic reticulum | 2.4.1.17 | LOC100763538 | -
Estrogen sulfotransferase | 3'-phosphoadenosine 5'-phosphosulfate; (2r,3s,4r,5r)-5-(6-amino-9h-purin-9-yl)-4-hydroxy-2-({[(sulfonatooxy)phosphinato]oxy}methyl)oxolan-3-yl phosphate + estrone cytosol → H+ + adenosine 3',5'-bismonophosphate + estrone 3-sulfate | cytosol | 2.8.2.4 | LOC100753375 or LOC100769643 | -
Steryl-sulfatase | h2o + estrone 3-sulfate → H+ + sulfate + estrone cytosol | cytosol | 3.1.6.2 | LOC113838854 | -
testicular 17-beta-hydroxysteroid dehydrogenase | H+ + NADPH + estrone cytosol ⇌ NADP+ + estradiol c | cytosol | 1.1.1.51, 1.1.1.62 | Hsd17b1 or Hsd17b8 | -
GapFill-R03089 | H+ + o2 + NADPH + estradiol c ⇌ h2o + NADP+ + estriol c | cytosol | - | LOC100751269 | -
11-beta-hydroxysteroid dehydrogenase type 1 | H+ + NADPH + cortisone ⇌ NADP+ + crtsl c | endoplasmic reticulum | 1.1.1.146 | Hsd11b1 | -
11-beta-hydroxysteroid dehydrogenase type 2 | NAD+ + crtsl c ⇌ H+ + NADH + cortisone | endoplasmic reticulum | 1.1.1.146 | Hsd11b2 | -

Genes: LOC100767691, LOC100753164, LOC100751624, LOC100751331, LOC100751913, LOC100753375, LOC100770100, LOC100768666, LOC100750508, LOC100769024, Sult2b1, LOC100763252, LOC100769643, LOC100751269, LOC100758683, Hsd17b4, Hsd17b10, Hadha, Hadh, LOC100752606, LOC100754734, LOC100770922, LOC100771648, LOC107977023, LOC100767530, Hsd11b1, LOC100768882, Fdxr, Hsd11b2, Hsd17b1, Hsd17b8, Hsd17b2, Hsd17b12, Hsd17b3, LOC100762147, Hsd17b7, Hsd17b11, LOC100772588, LOC113830678, Fdx1, Por, LOC100759241, LOC100766524, LOC113838854, Srd5a1, Srd5a2, LOC100755423, LOC100763538, LOC100762380, LOC100751325, LOC100751798, LOC100763430, LOC100750340, LOC100762963

Subsystem: STEROID METABOLISM